Model Exported from COBRA Toolbox (emilpaulitz/PCM): MetaCyc:pyrimidine ribonucleosides salvage I
Organism: an organism or community that the file does not name
3 reactions and 4 genes.

- Adenosine 5-triphosphate + Cytidine => Adenosine 5-diphosphate + Cytidine 5-monophosphate + H+, proton in the chloroplast. ATP:cytidine 5'-phosphotransferase (EC 2.7.1.213, 2.7.1.48), encoded by lcl_NC_052243.1_prot_XP_038718214.1_1302 or lcl_NC_052243.1_prot_XP_038718215.1_1303. Imported from aragem model, gpr from Uniprot
- H2O, water + H+, proton + Cytidine => Ammonia + Uridine in the chloroplast. cytidine aminohydrolase (EC 3.5.4.5), encoded by Potri.006G150600 or Potri.018G066400. Evidence and GPR from Uniprot or BRENDA
- Adenosine 5-triphosphate + Uridine => Adenosine 5-diphosphate + H+, proton + Uridine 5-phosphate in the chloroplast. ATP:uridine 5'-phosphotransferase (EC 2.7.1.213, 2.7.1.48), encoded by lcl_NC_052243.1_prot_XP_038718214.1_1302 or lcl_NC_052243.1_prot_XP_038718215.1_1303. Imported from aragem model, gpr from Uniprot